Phosphatidylethanolamine N-methyltransferase (PEMT, UniProt Q7YRH6) (part 2 of 7)

Organism: Bos taurus

Reactions catalysed
PE-NMe(15:0/20:2(11Z,14Z)) + S-Adenosylmethionine => PE-NMe2(15:0/20:2(11Z,14Z)) + S-Adenosylhomocysteine
S-Adenosylmethionine + PE-NMe2(15:0/20:2(11Z,14Z)) => S-Adenosylhomocysteine + PC(15:0/20:2(11Z,14Z))
S-Adenosylmethionine + PE(15:0/20:3(5Z,8Z,11Z)) => S-Adenosylhomocysteine + PE-NMe(15:0/20:3(5Z,8Z,11Z))
PE-NMe(15:0/20:3(5Z,8Z,11Z)) + S-Adenosylmethionine => PE-NMe2(15:0/20:3(5Z,8Z,11Z)) + S-Adenosylhomocysteine
S-Adenosylmethionine + PE-NMe2(15:0/20:3(5Z,8Z,11Z)) => S-Adenosylhomocysteine + PC(15:0/20:3(5Z,8Z,11Z))
S-Adenosylmethionine + PE(15:0/20:3(8Z,11Z,14Z)) => S-Adenosylhomocysteine + PE-NMe(15:0/20:3(8Z,11Z,14Z))
PE-NMe(15:0/20:3(8Z,11Z,14Z)) + S-Adenosylmethionine => PE-NMe2(15:0/20:3(8Z,11Z,14Z)) + S-Adenosylhomocysteine
S-Adenosylmethionine + PE-NMe2(15:0/20:3(8Z,11Z,14Z)) => S-Adenosylhomocysteine + PC(15:0/20:3(8Z,11Z,14Z))
S-Adenosylmethionine + PE(15:0/20:4(5Z,8Z,11Z,14Z)) => S-Adenosylhomocysteine + PE-NMe(15:0/20:4(5Z,8Z,11Z,14Z))
PE-NMe(15:0/20:4(5Z,8Z,11Z,14Z)) + S-Adenosylmethionine => PE-NMe2(15:0/20:4(5Z,8Z,11Z,14Z)) + S-Adenosylhomocysteine
S-Adenosylmethionine + PE-NMe2(15:0/20:4(5Z,8Z,11Z,14Z)) => S-Adenosylhomocysteine + PC(15:0/20:4(5Z,8Z,11Z,14Z))
S-Adenosylmethionine + PE(15:0/20:4(8Z,11Z,14Z,17Z)) => S-Adenosylhomocysteine + PE-NMe(15:0/20:4(8Z,11Z,14Z,17Z))
PE-NMe(15:0/20:4(8Z,11Z,14Z,17Z)) + S-Adenosylmethionine => PE-NMe2(15:0/20:4(8Z,11Z,14Z,17Z)) + S-Adenosylhomocysteine
S-Adenosylmethionine + PE-NMe2(15:0/20:4(8Z,11Z,14Z,17Z)) => S-Adenosylhomocysteine + PC(15:0/20:4(8Z,11Z,14Z,17Z))
S-Adenosylmethionine + PE(15:0/20:5(5Z,8Z,11Z,14Z,17Z)) => S-Adenosylhomocysteine + PE-NMe(15:0/20:5(5Z,8Z,11Z,14Z,17Z))
PE-NMe(15:0/20:5(5Z,8Z,11Z,14Z,17Z)) + S-Adenosylmethionine => PE-NMe2(15:0/20:5(5Z,8Z,11Z,14Z,17Z)) + S-Adenosylhomocysteine
S-Adenosylmethionine + PE-NMe2(15:0/20:5(5Z,8Z,11Z,14Z,17Z)) => S-Adenosylhomocysteine + PC(15:0/20:5(5Z,8Z,11Z,14Z,17Z))
S-Adenosylmethionine + PE(15:0/22:0) => S-Adenosylhomocysteine + PE-NMe(15:0/22:0)
PE-NMe(15:0/22:0) + S-Adenosylmethionine => PE-NMe2(15:0/22:0) + S-Adenosylhomocysteine
S-Adenosylmethionine + PE-NMe2(15:0/22:0) => S-Adenosylhomocysteine + PC(15:0/22:0)
S-Adenosylmethionine + PE(15:0/22:1(13Z)) => S-Adenosylhomocysteine + PE-NMe(15:0/22:1(13Z))
PE-NMe(15:0/22:1(13Z)) + S-Adenosylmethionine => PE-NMe2(15:0/22:1(13Z)) + S-Adenosylhomocysteine
S-Adenosylmethionine + PE-NMe2(15:0/22:1(13Z)) => S-Adenosylhomocysteine + PC(15:0/22:1(13Z))
S-Adenosylmethionine + PE(15:0/22:2(13Z,16Z)) => S-Adenosylhomocysteine + PE-NMe(15:0/22:2(13Z,16Z))
PE-NMe(15:0/22:2(13Z,16Z)) + S-Adenosylmethionine => PE-NMe2(15:0/22:2(13Z,16Z)) + S-Adenosylhomocysteine
S-Adenosylmethionine + PE-NMe2(15:0/22:2(13Z,16Z)) => S-Adenosylhomocysteine + PC(15:0/22:2(13Z,16Z))
S-Adenosylmethionine + PE(15:0/22:4(7Z,10Z,13Z,16Z)) => S-Adenosylhomocysteine + PE-NMe(15:0/22:4(7Z,10Z,13Z,16Z))
PE-NMe(15:0/22:4(7Z,10Z,13Z,16Z)) + S-Adenosylmethionine => PE-NMe2(15:0/22:4(7Z,10Z,13Z,16Z)) + S-Adenosylhomocysteine
S-Adenosylmethionine + PE-NMe2(15:0/22:4(7Z,10Z,13Z,16Z)) => S-Adenosylhomocysteine + PC(15:0/22:4(7Z,10Z,13Z,16Z))
S-Adenosylmethionine + PE(15:0/22:5(4Z,7Z,10Z,13Z,16Z)) => S-Adenosylhomocysteine + PE-NMe(15:0/22:5(4Z,7Z,10Z,13Z,16Z))
PE-NMe(15:0/22:5(4Z,7Z,10Z,13Z,16Z)) + S-Adenosylmethionine => PE-NMe2(15:0/22:5(4Z,7Z,10Z,13Z,16Z)) + S-Adenosylhomocysteine
S-Adenosylmethionine + PE-NMe2(15:0/22:5(4Z,7Z,10Z,13Z,16Z)) => S-Adenosylhomocysteine + PC(15:0/22:5(4Z,7Z,10Z,13Z,16Z))
S-Adenosylmethionine + PE(15:0/22:5(7Z,10Z,13Z,16Z,19Z)) => S-Adenosylhomocysteine + PE-NMe(15:0/22:5(7Z,10Z,13Z,16Z,19Z))
PE-NMe(15:0/22:5(7Z,10Z,13Z,16Z,19Z)) + S-Adenosylmethionine => PE-NMe2(15:0/22:5(7Z,10Z,13Z,16Z,19Z)) + S-Adenosylhomocysteine
S-Adenosylmethionine + PE-NMe2(15:0/22:5(7Z,10Z,13Z,16Z,19Z)) => S-Adenosylhomocysteine + PC(15:0/22:5(7Z,10Z,13Z,16Z,19Z))
S-Adenosylmethionine + PE(15:0/22:6(4Z,7Z,10Z,13Z,16Z,19Z)) => S-Adenosylhomocysteine + PE-NMe(15:0/22:6(4Z,7Z,10Z,13Z,16Z,19Z))
PE-NMe(15:0/22:6(4Z,7Z,10Z,13Z,16Z,19Z)) + S-Adenosylmethionine => PE-NMe2(15:0/22:6(4Z,7Z,10Z,13Z,16Z,19Z)) + S-Adenosylhomocysteine
S-Adenosylmethionine + PE-NMe2(15:0/22:6(4Z,7Z,10Z,13Z,16Z,19Z)) => S-Adenosylhomocysteine + PC(15:0/22:6(4Z,7Z,10Z,13Z,16Z,19Z))
S-Adenosylmethionine + PE(15:0/24:0) => S-Adenosylhomocysteine + PE-NMe(15:0/24:0)
PE-NMe(15:0/24:0) + S-Adenosylmethionine => PE-NMe2(15:0/24:0) + S-Adenosylhomocysteine
S-Adenosylmethionine + PE-NMe2(15:0/24:0) => S-Adenosylhomocysteine + PC(15:0/24:0)
S-Adenosylmethionine + PE(15:0/24:1(15Z)) => S-Adenosylhomocysteine + PE-NMe(15:0/24:1(15Z))
PE-NMe(15:0/24:1(15Z)) + S-Adenosylmethionine => PE-NMe2(15:0/24:1(15Z)) + S-Adenosylhomocysteine
S-Adenosylmethionine + PE-NMe2(15:0/24:1(15Z)) => S-Adenosylhomocysteine + PC(15:0/24:1(15Z))
S-Adenosylmethionine + PE(16:0/16:1(9Z)) => S-Adenosylhomocysteine + PE-NMe(16:0/16:1(9Z))
PE-NMe(16:0/16:1(9Z)) + S-Adenosylmethionine => PE-NMe2(16:0/16:1(9Z)) + S-Adenosylhomocysteine
S-Adenosylmethionine + PE-NMe2(16:0/16:1(9Z)) => S-Adenosylhomocysteine + PC(16:0/16:1(9Z))
S-Adenosylmethionine + PE(16:0/18:0) => S-Adenosylhomocysteine + PE-NMe(16:0/18:0)
PE-NMe(16:0/18:0) + S-Adenosylmethionine => PE-NMe2(16:0/18:0) + S-Adenosylhomocysteine
S-Adenosylmethionine + PE-NMe2(16:0/18:0) => S-Adenosylhomocysteine + PC(16:0/18:0)
S-Adenosylmethionine + PE(16:0/18:1(11Z)) => S-Adenosylhomocysteine + PE-NMe(16:0/18:1(11Z))
PE-NMe(16:0/18:1(11Z)) + S-Adenosylmethionine => PE-NMe2(16:0/18:1(11Z)) + S-Adenosylhomocysteine
S-Adenosylmethionine + PE-NMe2(16:0/18:1(11Z)) => S-Adenosylhomocysteine + PC(16:0/18:1(11Z))
S-Adenosylmethionine + PE(16:0/18:1(9Z)) => S-Adenosylhomocysteine + PE-NMe(16:0/18:1(9Z))
PE-NMe(16:0/18:1(9Z)) + S-Adenosylmethionine => PE-NMe2(16:0/18:1(9Z)) + S-Adenosylhomocysteine
S-Adenosylmethionine + PE-NMe2(16:0/18:1(9Z)) => S-Adenosylhomocysteine + PC(16:0/18:1(9Z))
S-Adenosylmethionine + PE(16:0/18:2(9Z,12Z)) => S-Adenosylhomocysteine + PE-NMe(16:0/18:2(9Z,12Z))
PE-NMe(16:0/18:2(9Z,12Z)) + S-Adenosylmethionine => PE-NMe2(16:0/18:2(9Z,12Z)) + S-Adenosylhomocysteine
S-Adenosylmethionine + PE-NMe2(16:0/18:2(9Z,12Z)) => S-Adenosylhomocysteine + PC(16:0/18:2(9Z,12Z))
S-Adenosylmethionine + PE(16:0/18:3(6Z,9Z,12Z)) => S-Adenosylhomocysteine + PE-NMe(16:0/18:3(6Z,9Z,12Z))
PE-NMe(16:0/18:3(6Z,9Z,12Z)) + S-Adenosylmethionine => PE-NMe2(16:0/18:3(6Z,9Z,12Z)) + S-Adenosylhomocysteine
S-Adenosylmethionine + PE-NMe2(16:0/18:3(6Z,9Z,12Z)) => S-Adenosylhomocysteine + PC(16:0/18:3(6Z,9Z,12Z))
S-Adenosylmethionine + PE(16:0/18:3(9Z,12Z,15Z)) => S-Adenosylhomocysteine + PE-NMe(16:0/18:3(9Z,12Z,15Z))
PE-NMe(16:0/18:3(9Z,12Z,15Z)) + S-Adenosylmethionine => PE-NMe2(16:0/18:3(9Z,12Z,15Z)) + S-Adenosylhomocysteine
S-Adenosylmethionine + PE-NMe2(16:0/18:3(9Z,12Z,15Z)) => S-Adenosylhomocysteine + PC(16:0/18:3(9Z,12Z,15Z))
S-Adenosylmethionine + PE(16:0/18:4(6Z,9Z,12Z,15Z)) => S-Adenosylhomocysteine + PE-NMe(16:0/18:4(6Z,9Z,12Z,15Z))
PE-NMe(16:0/18:4(6Z,9Z,12Z,15Z)) + S-Adenosylmethionine => PE-NMe2(16:0/18:4(6Z,9Z,12Z,15Z)) + S-Adenosylhomocysteine
S-Adenosylmethionine + PE-NMe2(16:0/18:4(6Z,9Z,12Z,15Z)) => S-Adenosylhomocysteine + PC(16:0/18:4(6Z,9Z,12Z,15Z))
S-Adenosylmethionine + PE(16:0/20:0) => S-Adenosylhomocysteine + PE-NMe(16:0/20:0)
PE-NMe(16:0/20:0) + S-Adenosylmethionine => PE-NMe2(16:0/20:0) + S-Adenosylhomocysteine
S-Adenosylmethionine + PE-NMe2(16:0/20:0) => S-Adenosylhomocysteine + PC(16:0/20:0)
S-Adenosylmethionine + PE(16:0/20:1(11Z)) => S-Adenosylhomocysteine + PE-NMe(16:0/20:1(11Z))
PE-NMe(16:0/20:1(11Z)) + S-Adenosylmethionine => PE-NMe2(16:0/20:1(11Z)) + S-Adenosylhomocysteine
S-Adenosylmethionine + PE-NMe2(16:0/20:1(11Z)) => S-Adenosylhomocysteine + PC(16:0/20:1(11Z))
S-Adenosylmethionine + PE(16:0/20:2(11Z,14Z)) => S-Adenosylhomocysteine + PE-NMe(16:0/20:2(11Z,14Z))
PE-NMe(16:0/20:2(11Z,14Z)) + S-Adenosylmethionine => PE-NMe2(16:0/20:2(11Z,14Z)) + S-Adenosylhomocysteine
S-Adenosylmethionine + PE-NMe2(16:0/20:2(11Z,14Z)) => S-Adenosylhomocysteine + PC(16:0/20:2(11Z,14Z))
S-Adenosylmethionine + PE(16:0/20:3(5Z,8Z,11Z)) => S-Adenosylhomocysteine + PE-NMe(16:0/20:3(5Z,8Z,11Z))
PE-NMe(16:0/20:3(5Z,8Z,11Z)) + S-Adenosylmethionine => PE-NMe2(16:0/20:3(5Z,8Z,11Z)) + S-Adenosylhomocysteine
S-Adenosylmethionine + PE-NMe2(16:0/20:3(5Z,8Z,11Z)) => S-Adenosylhomocysteine + PC(16:0/20:3(5Z,8Z,11Z))
S-Adenosylmethionine + PE(16:0/20:3(8Z,11Z,14Z)) => S-Adenosylhomocysteine + PE-NMe(16:0/20:3(8Z,11Z,14Z))
PE-NMe(16:0/20:3(8Z,11Z,14Z)) + S-Adenosylmethionine => PE-NMe2(16:0/20:3(8Z,11Z,14Z)) + S-Adenosylhomocysteine
S-Adenosylmethionine + PE-NMe2(16:0/20:3(8Z,11Z,14Z)) => S-Adenosylhomocysteine + PC(16:0/20:3(8Z,11Z,14Z))
S-Adenosylmethionine + PE(16:0/20:4(5Z,8Z,11Z,14Z)) => S-Adenosylhomocysteine + PE-NMe(16:0/20:4(5Z,8Z,11Z,14Z))
PE-NMe(16:0/20:4(5Z,8Z,11Z,14Z)) + S-Adenosylmethionine => PE-NMe2(16:0/20:4(5Z,8Z,11Z,14Z)) + S-Adenosylhomocysteine
S-Adenosylmethionine + PE-NMe2(16:0/20:4(5Z,8Z,11Z,14Z)) => S-Adenosylhomocysteine + PC(16:0/20:4(5Z,8Z,11Z,14Z))
S-Adenosylmethionine + PE(16:0/20:4(8Z,11Z,14Z,17Z)) => S-Adenosylhomocysteine + PE-NMe(16:0/20:4(8Z,11Z,14Z,17Z))
PE-NMe(16:0/20:4(8Z,11Z,14Z,17Z)) + S-Adenosylmethionine => PE-NMe2(16:0/20:4(8Z,11Z,14Z,17Z)) + S-Adenosylhomocysteine
S-Adenosylmethionine + PE-NMe2(16:0/20:4(8Z,11Z,14Z,17Z)) => S-Adenosylhomocysteine + PC(16:0/20:4(8Z,11Z,14Z,17Z))
S-Adenosylmethionine + PE(16:0/20:5(5Z,8Z,11Z,14Z,17Z)) => S-Adenosylhomocysteine + PE-NMe(16:0/20:5(5Z,8Z,11Z,14Z,17Z))
PE-NMe(16:0/20:5(5Z,8Z,11Z,14Z,17Z)) + S-Adenosylmethionine => PE-NMe2(16:0/20:5(5Z,8Z,11Z,14Z,17Z)) + S-Adenosylhomocysteine
S-Adenosylmethionine + PE-NMe2(16:0/20:5(5Z,8Z,11Z,14Z,17Z)) => S-Adenosylhomocysteine + PC(16:0/20:5(5Z,8Z,11Z,14Z,17Z))
S-Adenosylmethionine + PE(16:0/22:0) => S-Adenosylhomocysteine + PE-NMe(16:0/22:0)
PE-NMe(16:0/22:0) + S-Adenosylmethionine => PE-NMe2(16:0/22:0) + S-Adenosylhomocysteine
S-Adenosylmethionine + PE-NMe2(16:0/22:0) => S-Adenosylhomocysteine + PC(16:0/22:0)
S-Adenosylmethionine + PE(16:0/22:1(13Z)) => S-Adenosylhomocysteine + PE-NMe(16:0/22:1(13Z))
PE-NMe(16:0/22:1(13Z)) + S-Adenosylmethionine => PE-NMe2(16:0/22:1(13Z)) + S-Adenosylhomocysteine
S-Adenosylmethionine + PE-NMe2(16:0/22:1(13Z)) => S-Adenosylhomocysteine + PC(16:0/22:1(13Z))
S-Adenosylmethionine + PE(16:0/22:2(13Z,16Z)) => S-Adenosylhomocysteine + PE-NMe(16:0/22:2(13Z,16Z))
PE-NMe(16:0/22:2(13Z,16Z)) + S-Adenosylmethionine => PE-NMe2(16:0/22:2(13Z,16Z)) + S-Adenosylhomocysteine
S-Adenosylmethionine + PE-NMe2(16:0/22:2(13Z,16Z)) => S-Adenosylhomocysteine + PC(16:0/22:2(13Z,16Z))
S-Adenosylmethionine + PE(16:0/22:4(7Z,10Z,13Z,16Z)) => S-Adenosylhomocysteine + PE-NMe(16:0/22:4(7Z,10Z,13Z,16Z))
PE-NMe(16:0/22:4(7Z,10Z,13Z,16Z)) + S-Adenosylmethionine => PE-NMe2(16:0/22:4(7Z,10Z,13Z,16Z)) + S-Adenosylhomocysteine
S-Adenosylmethionine + PE-NMe2(16:0/22:4(7Z,10Z,13Z,16Z)) => S-Adenosylhomocysteine + PC(16:0/22:4(7Z,10Z,13Z,16Z))
S-Adenosylmethionine + PE(16:0/22:5(4Z,7Z,10Z,13Z,16Z)) => S-Adenosylhomocysteine + PE-NMe(16:0/22:5(4Z,7Z,10Z,13Z,16Z))
PE-NMe(16:0/22:5(4Z,7Z,10Z,13Z,16Z)) + S-Adenosylmethionine => PE-NMe2(16:0/22:5(4Z,7Z,10Z,13Z,16Z)) + S-Adenosylhomocysteine
S-Adenosylmethionine + PE-NMe2(16:0/22:5(4Z,7Z,10Z,13Z,16Z)) => S-Adenosylhomocysteine + PC(16:0/22:5(4Z,7Z,10Z,13Z,16Z))
S-Adenosylmethionine + PE(16:0/22:5(7Z,10Z,13Z,16Z,19Z)) => S-Adenosylhomocysteine + PE-NMe(16:0/22:5(7Z,10Z,13Z,16Z,19Z))
PE-NMe(16:0/22:5(7Z,10Z,13Z,16Z,19Z)) + S-Adenosylmethionine => PE-NMe2(16:0/22:5(7Z,10Z,13Z,16Z,19Z)) + S-Adenosylhomocysteine
S-Adenosylmethionine + PE-NMe2(16:0/22:5(7Z,10Z,13Z,16Z,19Z)) => S-Adenosylhomocysteine + PC(16:0/22:5(7Z,10Z,13Z,16Z,19Z))
S-Adenosylmethionine + PE(16:0/22:6(4Z,7Z,10Z,13Z,16Z,19Z)) => S-Adenosylhomocysteine + PE-NMe(16:0/22:6(4Z,7Z,10Z,13Z,16Z,19Z))
PE-NMe(16:0/22:6(4Z,7Z,10Z,13Z,16Z,19Z)) + S-Adenosylmethionine => PE-NMe2(16:0/22:6(4Z,7Z,10Z,13Z,16Z,19Z)) + S-Adenosylhomocysteine
S-Adenosylmethionine + PE-NMe2(16:0/22:6(4Z,7Z,10Z,13Z,16Z,19Z)) => S-Adenosylhomocysteine + PC(16:0/22:6(4Z,7Z,10Z,13Z,16Z,19Z))
S-Adenosylmethionine + PE(16:0/24:0) => S-Adenosylhomocysteine + PE-NMe(16:0/24:0)
PE-NMe(16:0/24:0) + S-Adenosylmethionine => PE-NMe2(16:0/24:0) + S-Adenosylhomocysteine
S-Adenosylmethionine + PE-NMe2(16:0/24:0) => S-Adenosylhomocysteine + PC(16:0/24:0)
S-Adenosylmethionine + PE(16:0/24:1(15Z)) => S-Adenosylhomocysteine + PE-NMe(16:0/24:1(15Z))
PE-NMe(16:0/24:1(15Z)) + S-Adenosylmethionine => PE-NMe2(16:0/24:1(15Z)) + S-Adenosylhomocysteine
S-Adenosylmethionine + PE-NMe2(16:0/24:1(15Z)) => S-Adenosylhomocysteine + PC(16:0/24:1(15Z))
S-Adenosylmethionine + PE(16:1(9Z)/16:1(9Z)) => S-Adenosylhomocysteine + PE-NMe(16:1(9Z)/16:1(9Z))
PE-NMe(16:1(9Z)/16:1(9Z)) + S-Adenosylmethionine => PE-NMe2(16:1(9Z)/16:1(9Z)) + S-Adenosylhomocysteine
S-Adenosylmethionine + PE-NMe2(16:1(9Z)/16:1(9Z)) => S-Adenosylhomocysteine + PC(16:1(9Z)/16:1(9Z))
S-Adenosylmethionine + PE(16:1(9Z)/18:0) => S-Adenosylhomocysteine + PE-NMe(16:1(9Z)/18:0)
PE-NMe(16:1(9Z)/18:0) + S-Adenosylmethionine => PE-NMe2(16:1(9Z)/18:0) + S-Adenosylhomocysteine
S-Adenosylmethionine + PE-NMe2(16:1(9Z)/18:0) => S-Adenosylhomocysteine + PC(16:1(9Z)/18:0)
S-Adenosylmethionine + PE(16:1(9Z)/18:1(11Z)) => S-Adenosylhomocysteine + PE-NMe(16:1(9Z)/18:1(11Z))
PE-NMe(16:1(9Z)/18:1(11Z)) + S-Adenosylmethionine => PE-NMe2(16:1(9Z)/18:1(11Z)) + S-Adenosylhomocysteine
S-Adenosylmethionine + PE-NMe2(16:1(9Z)/18:1(11Z)) => S-Adenosylhomocysteine + PC(16:1(9Z)/18:1(11Z))
S-Adenosylmethionine + PE(16:1(9Z)/18:1(9Z)) => S-Adenosylhomocysteine + PE-NMe(16:1(9Z)/18:1(9Z))
PE-NMe(16:1(9Z)/18:1(9Z)) + S-Adenosylmethionine => PE-NMe2(16:1(9Z)/18:1(9Z)) + S-Adenosylhomocysteine
S-Adenosylmethionine + PE-NMe2(16:1(9Z)/18:1(9Z)) => S-Adenosylhomocysteine + PC(16:1(9Z)/18:1(9Z))
S-Adenosylmethionine + PE(16:1(9Z)/18:2(9Z,12Z)) => S-Adenosylhomocysteine + PE-NMe(16:1(9Z)/18:2(9Z,12Z))
PE-NMe(16:1(9Z)/18:2(9Z,12Z)) + S-Adenosylmethionine => PE-NMe2(16:1(9Z)/18:2(9Z,12Z)) + S-Adenosylhomocysteine
S-Adenosylmethionine + PE-NMe2(16:1(9Z)/18:2(9Z,12Z)) => S-Adenosylhomocysteine + PC(16:1(9Z)/18:2(9Z,12Z))
S-Adenosylmethionine + PE(16:1(9Z)/18:3(6Z,9Z,12Z)) => S-Adenosylhomocysteine + PE-NMe(16:1(9Z)/18:3(6Z,9Z,12Z))
PE-NMe(16:1(9Z)/18:3(6Z,9Z,12Z)) + S-Adenosylmethionine => PE-NMe2(16:1(9Z)/18:3(6Z,9Z,12Z)) + S-Adenosylhomocysteine
S-Adenosylmethionine + PE-NMe2(16:1(9Z)/18:3(6Z,9Z,12Z)) => S-Adenosylhomocysteine + PC(16:1(9Z)/18:3(6Z,9Z,12Z))
S-Adenosylmethionine + PE(16:1(9Z)/18:3(9Z,12Z,15Z)) => S-Adenosylhomocysteine + PE-NMe(16:1(9Z)/18:3(9Z,12Z,15Z))
PE-NMe(16:1(9Z)/18:3(9Z,12Z,15Z)) + S-Adenosylmethionine => PE-NMe2(16:1(9Z)/18:3(9Z,12Z,15Z)) + S-Adenosylhomocysteine
S-Adenosylmethionine + PE-NMe2(16:1(9Z)/18:3(9Z,12Z,15Z)) => S-Adenosylhomocysteine + PC(16:1(9Z)/18:3(9Z,12Z,15Z))
S-Adenosylmethionine + PE(16:1(9Z)/18:4(6Z,9Z,12Z,15Z)) => S-Adenosylhomocysteine + PE-NMe(16:1(9Z)/18:4(6Z,9Z,12Z,15Z))
PE-NMe(16:1(9Z)/18:4(6Z,9Z,12Z,15Z)) + S-Adenosylmethionine => PE-NMe2(16:1(9Z)/18:4(6Z,9Z,12Z,15Z)) + S-Adenosylhomocysteine
S-Adenosylmethionine + PE-NMe2(16:1(9Z)/18:4(6Z,9Z,12Z,15Z)) => S-Adenosylhomocysteine + PC(16:1(9Z)/18:4(6Z,9Z,12Z,15Z))
S-Adenosylmethionine + PE(16:1(9Z)/20:0) => S-Adenosylhomocysteine + PE-NMe(16:1(9Z)/20:0)
PE-NMe(16:1(9Z)/20:0) + S-Adenosylmethionine => PE-NMe2(16:1(9Z)/20:0) + S-Adenosylhomocysteine
S-Adenosylmethionine + PE-NMe2(16:1(9Z)/20:0) => S-Adenosylhomocysteine + PC(16:1(9Z)/20:0)
S-Adenosylmethionine + PE(16:1(9Z)/20:1(11Z)) => S-Adenosylhomocysteine + PE-NMe(16:1(9Z)/20:1(11Z))
PE-NMe(16:1(9Z)/20:1(11Z)) + S-Adenosylmethionine => PE-NMe2(16:1(9Z)/20:1(11Z)) + S-Adenosylhomocysteine
S-Adenosylmethionine + PE-NMe2(16:1(9Z)/20:1(11Z)) => S-Adenosylhomocysteine + PC(16:1(9Z)/20:1(11Z))
S-Adenosylmethionine + PE(16:1(9Z)/20:2(11Z,14Z)) => S-Adenosylhomocysteine + PE-NMe(16:1(9Z)/20:2(11Z,14Z))
PE-NMe(16:1(9Z)/20:2(11Z,14Z)) + S-Adenosylmethionine => PE-NMe2(16:1(9Z)/20:2(11Z,14Z)) + S-Adenosylhomocysteine
S-Adenosylmethionine + PE-NMe2(16:1(9Z)/20:2(11Z,14Z)) => S-Adenosylhomocysteine + PC(16:1(9Z)/20:2(11Z,14Z))
S-Adenosylmethionine + PE(16:1(9Z)/20:3(5Z,8Z,11Z)) => S-Adenosylhomocysteine + PE-NMe(16:1(9Z)/20:3(5Z,8Z,11Z))
PE-NMe(16:1(9Z)/20:3(5Z,8Z,11Z)) + S-Adenosylmethionine => PE-NMe2(16:1(9Z)/20:3(5Z,8Z,11Z)) + S-Adenosylhomocysteine
S-Adenosylmethionine + PE-NMe2(16:1(9Z)/20:3(5Z,8Z,11Z)) => S-Adenosylhomocysteine + PC(16:1(9Z)/20:3(5Z,8Z,11Z))
S-Adenosylmethionine + PE(16:1(9Z)/20:3(8Z,11Z,14Z)) => S-Adenosylhomocysteine + PE-NMe(16:1(9Z)/20:3(8Z,11Z,14Z))
PE-NMe(16:1(9Z)/20:3(8Z,11Z,14Z)) + S-Adenosylmethionine => PE-NMe2(16:1(9Z)/20:3(8Z,11Z,14Z)) + S-Adenosylhomocysteine
S-Adenosylmethionine + PE-NMe2(16:1(9Z)/20:3(8Z,11Z,14Z)) => S-Adenosylhomocysteine + PC(16:1(9Z)/20:3(8Z,11Z,14Z))
S-Adenosylmethionine + PE(16:1(9Z)/20:4(5Z,8Z,11Z,14Z)) => S-Adenosylhomocysteine + PE-NMe(16:1(9Z)/20:4(5Z,8Z,11Z,14Z))
PE-NMe(16:1(9Z)/20:4(5Z,8Z,11Z,14Z)) + S-Adenosylmethionine => PE-NMe2(16:1(9Z)/20:4(5Z,8Z,11Z,14Z)) + S-Adenosylhomocysteine
S-Adenosylmethionine + PE-NMe2(16:1(9Z)/20:4(5Z,8Z,11Z,14Z)) => S-Adenosylhomocysteine + PC(16:1(9Z)/20:4(5Z,8Z,11Z,14Z))
S-Adenosylmethionine + PE(16:1(9Z)/20:4(8Z,11Z,14Z,17Z)) => S-Adenosylhomocysteine + PE-NMe(16:1(9Z)/20:4(8Z,11Z,14Z,17Z))
PE-NMe(16:1(9Z)/20:4(8Z,11Z,14Z,17Z)) + S-Adenosylmethionine => PE-NMe2(16:1(9Z)/20:4(8Z,11Z,14Z,17Z)) + S-Adenosylhomocysteine
S-Adenosylmethionine + PE-NMe2(16:1(9Z)/20:4(8Z,11Z,14Z,17Z)) => S-Adenosylhomocysteine + PC(16:1(9Z)/20:4(8Z,11Z,14Z,17Z))
S-Adenosylmethionine + PE(16:1(9Z)/20:5(5Z,8Z,11Z,14Z,17Z)) => S-Adenosylhomocysteine + PE-NMe(16:1(9Z)/20:5(5Z,8Z,11Z,14Z,17Z))
PE-NMe(16:1(9Z)/20:5(5Z,8Z,11Z,14Z,17Z)) + S-Adenosylmethionine => PE-NMe2(16:1(9Z)/20:5(5Z,8Z,11Z,14Z,17Z)) + S-Adenosylhomocysteine
S-Adenosylmethionine + PE-NMe2(16:1(9Z)/20:5(5Z,8Z,11Z,14Z,17Z)) => S-Adenosylhomocysteine + PC(16:1(9Z)/20:5(5Z,8Z,11Z,14Z,17Z))
S-Adenosylmethionine + PE(16:1(9Z)/22:0) => S-Adenosylhomocysteine + PE-NMe(16:1(9Z)/22:0)
PE-NMe(16:1(9Z)/22:0) + S-Adenosylmethionine => PE-NMe2(16:1(9Z)/22:0) + S-Adenosylhomocysteine
S-Adenosylmethionine + PE-NMe2(16:1(9Z)/22:0) => S-Adenosylhomocysteine + PC(16:1(9Z)/22:0)
S-Adenosylmethionine + PE(16:1(9Z)/22:1(13Z)) => S-Adenosylhomocysteine + PE-NMe(16:1(9Z)/22:1(13Z))
PE-NMe(16:1(9Z)/22:1(13Z)) + S-Adenosylmethionine => PE-NMe2(16:1(9Z)/22:1(13Z)) + S-Adenosylhomocysteine
S-Adenosylmethionine + PE-NMe2(16:1(9Z)/22:1(13Z)) => S-Adenosylhomocysteine + PC(16:1(9Z)/22:1(13Z))
S-Adenosylmethionine + PE(16:1(9Z)/22:2(13Z,16Z)) => S-Adenosylhomocysteine + PE-NMe(16:1(9Z)/22:2(13Z,16Z))
PE-NMe(16:1(9Z)/22:2(13Z,16Z)) + S-Adenosylmethionine => PE-NMe2(16:1(9Z)/22:2(13Z,16Z)) + S-Adenosylhomocysteine
S-Adenosylmethionine + PE-NMe2(16:1(9Z)/22:2(13Z,16Z)) => S-Adenosylhomocysteine + PC(16:1(9Z)/22:2(13Z,16Z))
S-Adenosylmethionine + PE(16:1(9Z)/22:4(7Z,10Z,13Z,16Z)) => S-Adenosylhomocysteine + PE-NMe(16:1(9Z)/22:4(7Z,10Z,13Z,16Z))
PE-NMe(16:1(9Z)/22:4(7Z,10Z,13Z,16Z)) + S-Adenosylmethionine => PE-NMe2(16:1(9Z)/22:4(7Z,10Z,13Z,16Z)) + S-Adenosylhomocysteine
S-Adenosylmethionine + PE-NMe2(16:1(9Z)/22:4(7Z,10Z,13Z,16Z)) => S-Adenosylhomocysteine + PC(16:1(9Z)/22:4(7Z,10Z,13Z,16Z))
S-Adenosylmethionine + PE(16:1(9Z)/22:5(4Z,7Z,10Z,13Z,16Z)) => S-Adenosylhomocysteine + PE-NMe(16:1(9Z)/22:5(4Z,7Z,10Z,13Z,16Z))
PE-NMe(16:1(9Z)/22:5(4Z,7Z,10Z,13Z,16Z)) + S-Adenosylmethionine => PE-NMe2(16:1(9Z)/22:5(4Z,7Z,10Z,13Z,16Z)) + S-Adenosylhomocysteine
S-Adenosylmethionine + PE-NMe2(16:1(9Z)/22:5(4Z,7Z,10Z,13Z,16Z)) => S-Adenosylhomocysteine + PC(16:1(9Z)/22:5(4Z,7Z,10Z,13Z,16Z))
S-Adenosylmethionine + PE(16:1(9Z)/22:5(7Z,10Z,13Z,16Z,19Z)) => S-Adenosylhomocysteine + PE-NMe(16:1(9Z)/22:5(7Z,10Z,13Z,16Z,19Z))
PE-NMe(16:1(9Z)/22:5(7Z,10Z,13Z,16Z,19Z)) + S-Adenosylmethionine => PE-NMe2(16:1(9Z)/22:5(7Z,10Z,13Z,16Z,19Z)) + S-Adenosylhomocysteine
S-Adenosylmethionine + PE-NMe2(16:1(9Z)/22:5(7Z,10Z,13Z,16Z,19Z)) => S-Adenosylhomocysteine + PC(16:1(9Z)/22:5(7Z,10Z,13Z,16Z,19Z))
S-Adenosylmethionine + PE(16:1(9Z)/22:6(4Z,7Z,10Z,13Z,16Z,19Z)) => S-Adenosylhomocysteine + PE-NMe(16:1(9Z)/22:6(4Z,7Z,10Z,13Z,16Z,19Z))
PE-NMe(16:1(9Z)/22:6(4Z,7Z,10Z,13Z,16Z,19Z)) + S-Adenosylmethionine => PE-NMe2(16:1(9Z)/22:6(4Z,7Z,10Z,13Z,16Z,19Z)) + S-Adenosylhomocysteine
S-Adenosylmethionine + PE-NMe2(16:1(9Z)/22:6(4Z,7Z,10Z,13Z,16Z,19Z)) => S-Adenosylhomocysteine + PC(16:1(9Z)/22:6(4Z,7Z,10Z,13Z,16Z,19Z))
S-Adenosylmethionine + PE(16:1(9Z)/24:0) => S-Adenosylhomocysteine + PE-NMe(16:1(9Z)/24:0)
PE-NMe(16:1(9Z)/24:0) + S-Adenosylmethionine => PE-NMe2(16:1(9Z)/24:0) + S-Adenosylhomocysteine
S-Adenosylmethionine + PE-NMe2(16:1(9Z)/24:0) => S-Adenosylhomocysteine + PC(16:1(9Z)/24:0)
S-Adenosylmethionine + PE(16:1(9Z)/24:1(15Z)) => S-Adenosylhomocysteine + PE-NMe(16:1(9Z)/24:1(15Z))
PE-NMe(16:1(9Z)/24:1(15Z)) + S-Adenosylmethionine => PE-NMe2(16:1(9Z)/24:1(15Z)) + S-Adenosylhomocysteine
S-Adenosylmethionine + PE-NMe2(16:1(9Z)/24:1(15Z)) => S-Adenosylhomocysteine + PC(16:1(9Z)/24:1(15Z))
S-Adenosylmethionine + PE(18:0/18:0) => S-Adenosylhomocysteine + PE-NMe(18:0/18:0)
PE-NMe(18:0/18:0) + S-Adenosylmethionine => PE-NMe2(18:0/18:0) + S-Adenosylhomocysteine
S-Adenosylmethionine + PE-NMe2(18:0/18:0) => S-Adenosylhomocysteine + PC(18:0/18:0)
S-Adenosylmethionine + PE(18:0/18:1(11Z)) => S-Adenosylhomocysteine + PE-NMe(18:0/18:1(11Z))
PE-NMe(18:0/18:1(11Z)) + S-Adenosylmethionine => PE-NMe2(18:0/18:1(11Z)) + S-Adenosylhomocysteine
S-Adenosylmethionine + PE-NMe2(18:0/18:1(11Z)) => S-Adenosylhomocysteine + PC(18:0/18:1(11Z))
S-Adenosylmethionine + PE(18:0/18:1(9Z)) => S-Adenosylhomocysteine + PE-NMe(18:0/18:1(9Z))
PE-NMe(18:0/18:1(9Z)) + S-Adenosylmethionine => PE-NMe2(18:0/18:1(9Z)) + S-Adenosylhomocysteine
S-Adenosylmethionine + PE-NMe2(18:0/18:1(9Z)) => S-Adenosylhomocysteine + PC(18:0/18:1(9Z))
S-Adenosylmethionine + PE(18:0/18:2(9Z,12Z)) => S-Adenosylhomocysteine + PE-NMe(18:0/18:2(9Z,12Z))
PE-NMe(18:0/18:2(9Z,12Z)) + S-Adenosylmethionine => PE-NMe2(18:0/18:2(9Z,12Z)) + S-Adenosylhomocysteine
S-Adenosylmethionine + PE-NMe2(18:0/18:2(9Z,12Z)) => S-Adenosylhomocysteine + PC(18:0/18:2(9Z,12Z))
S-Adenosylmethionine + PE(18:0/18:3(6Z,9Z,12Z)) => S-Adenosylhomocysteine + PE-NMe(18:0/18:3(6Z,9Z,12Z))
PE-NMe(18:0/18:3(6Z,9Z,12Z)) + S-Adenosylmethionine => PE-NMe2(18:0/18:3(6Z,9Z,12Z)) + S-Adenosylhomocysteine